model_pulcherrima_curado_C4a_todas (saranicolesousa/S4WC): Starch and sucrose metabolism
Organism: an organism or community that the file does not name
6 reactions and 6 genes.
The model file names no subsystems; reactions are grouped by the subsystem or pathway that their identifiers have in BiGG, VMH, KEGG or MetaCyc, so a group may be only a fragment of its pathway.

reaction | equation | compartment | EC | gene rule | PMID
UF01101_C: UDPglucose:D-glucose-6-phosphate 1-D-glucosyltransferase (2.4.1.15) | alpha-D-glucose 6-phosphate(2-) + UDP-D-glucose(2-) -> H+ + alpha,alpha-trehalose 6-phosphate(2-) + UDP(3-) | cytosol | 2.4.1.15 | QBM89851.1 | -
UF01620_C: Trehalose-6-phosphate phosphohydrolase (3.1.3.12) | water + alpha,alpha-trehalose 6-phosphate(2-) -> hydrogenphosphate + alpha,alpha-trehalose | cytosol | 3.1.3.12 | QBM89851.1 | -
UF01728_C: alpha.alpha-trehalose glucohydrolase (3.2.1.28) | water + alpha,alpha-trehalose -> 2 alpha-D-glucose | cytosol | 3.2.1.28 | QBM85854.1 | -
UF01108_C: UDPglucose:1.3-D-glucan 3-D-glucosyltransferase (2.4.1.34) | UDP-D-glucose(2-) -> (1->3)-beta-D-glucan + H+ + UDP(3-) | cytosol | 2.4.1.34 | QBM87449.1 | -
UF01734_C: 1.3-D-Glucan glucanohydrolase (3.2.1.58) | (1->3)-beta-D-glucan + water -> alpha-D-glucose | cytosol | 3.2.1.58 | QBM85626.1 or QBM85932.1 or QBM87791.1 | -
UF01734_O: 1.3-D-Glucan glucanohydrolase (3.2.1.58) | (1->3)-beta-D-glucan + water -> alpha-D-glucose | extracellular | 3.2.1.58 | QBM85626.1 or QBM85932.1 or QBM87791.1 | -